698952.3 (emmamglass/Gardnerella_Pangenome): Riboflavin metabolism
Organism: Gardnerella vaginalis 0288E
4 reactions and 3 genes.
The model file names no subsystems; reactions are grouped by the subsystem or pathway that their identifiers have in BiGG, VMH, KEGG or MetaCyc, so a group may be only a fragment of its pathway.
Identifiers like gvg:HMPREF0421_20346 are KEGG genes, often of other species, which seem to stand in for this genome's matching genes.

reaction | equation | compartment | EC | gene rule | PMID
rxn32424_c: ATP:riboflavin 5'-phosphotransferase | Riboflavin + ATP ⇌ ADP + FMN | cytosol | 2.7.1.26 | gvg:HMPREF0421_20346 or sbr:SY1_23010 | -
rxn33129_c: ATP:FMN adenylyltransferase | ATP + FMN → FAD + PPi | cytosol | 2.7.7.2 | gvg:HMPREF0421_20346 or sbr:SY1_23010 | -
rxn31834_c: 5-amino-6-(5-phosphoribitylamino)uracil phosphatase | 5-Amino-6--5-phosphoribitylaminouracil + H2O → 4--1-D-Ribitylamino-5-aminouracil + Phosphate | cytosol | 3.1.3.-, 3.1.3.104 | clt:CM240_0372 | -
rxn33436_c: Fad Pyrophosphatase | H2O + FAD → AMP + FMN + 2 H+ | cytosol | 3.6.1.18, 3.6.1.9 | - | -

Genes: gvg:HMPREF0421_20346, sbr:SY1_23010, clt:CM240_0372